# Cardiolipin Biosynthesis CL(18:1(11Z)/18:1(9Z)/22:5(4Z,7Z,10Z,13Z,16Z)/18:2(9Z,12Z)) (SMP0078845, PW079861)

Organism: Bos taurus
Category: Metabolite Pathway / Metabolic
Propagated by homology from SMP0028647

## Description
Cardiolipin (CL) is an important component of the inner mitochondrial membrane where it constitutes about 20% of the total lipid composition. It is essential for the optimal function of numerous enzymes that are involved in mitochondrial energy metabolism. (Wikipedia) Cardiolipin biosynthesis occurs mainly in the mitochondria, but there also exists an alternative synthesis route for CDP-diacylglycerol that takes place in the endoplasmic reticulum. This second route may supplement this pathway. All membrane-localized enzymes are coloured dark green in the image. First, dihydroxyacetone phosphate (or glycerone phosphate) from glycolysis is used by the cytosolic enzyme glycerol-3-phosphate dehydrogenase [NAD(+)] to synthesize sn-glycerol 3-phosphate. Second, the mitochondrial outer membrane enzyme glycerol-3-phosphate acyltransferase esterifies an acyl-group to the sn-1 position of sn-glycerol 3-phosphate to form 1-acyl-sn-glycerol 3-phosphate (lysophosphatidic acid or LPA). Third, the enzyme 1-acyl-sn-glycerol-3-phosphate acyltransferase converts LPA into phosphatidic acid (PA or 1,2-diacyl-sn-glycerol 3-phosphate) by esterifying an acyl-group to the sn-2 position of the glycerol backbone. PA is then transferred to the inner mitochondrial membrane to continue cardiolipin synthesis. Fourth, magnesium-dependent phosphatidate cytidylyltransferase catalyzes the conversion of PA into CDP-diacylglycerol. Fifth, CDP-diacylglycerol--glycerol-3-phosphate 3-phosphatidyltransferase synthesizes phosphatidylglycerophosphate (PGP). Sixth, phosphatidylglycerophosphatase and protein-tyrosine phosphatase dephosphorylates PGP to form phosphatidylglycerol (PG). Last, cardiolipin synthase catalyzes the synthesis of cardiolipin by transferring a phosphatidyl group from a second CDP-diacylglycerol to PG. It requires a divalent metal cation cofactor.

## Proteins
Glycerol-3-phosphate dehydrogenase [NAD(+)], cytoplasmic (GPD1, Q5EA88); Phosphatidate cytidylyltransferase 2 (CDS2, A0JNC1); Dihydroxyacetone phosphate acyltransferase (GNPAT, A4IF87); CDP-diacylglycerol--glycerol-3-phosphate 3-phosphatidyltransferase, mitochondrial (PGS1, Q2KJ28); CRLS1 protein (CRLS1, A5PJS7); Protein tyrosine phosphatase, mitochondrial 1 (PTPMT1, Q2NKZ7); 1-acyl-sn-glycerol-3-phosphate acyltransferase delta (AGPAT4, Q5E9R2)

## Metabolites
CDP-DG(18:1(11Z)/18:1(9Z)); CDP-DG(22:5(4Z,7Z,10Z,13Z,16Z)/18:2(9Z,12Z)); CL(18:1(11Z)/18:1(9Z)/22:5(4Z,7Z,10Z,13Z,16Z)/18:2(9Z,12Z)); Coenzyme A; Cytidine monophosphate; Cytidine triphosphate; Dihydroxyacetone phosphate; Glycerol 3-phosphate; Hydrogen Ion; LPA(18:1(11Z)/0:0); NAD; NADH; Oleoyl-CoA; PA(18:1(11Z)/18:1(9Z)); PG(18:1(11Z)/18:1(9Z)); PGP(18:1(11Z)/18:1(9Z)); Phosphate; Pyrophosphate; Water; cis-Vaccenoyl-CoA

## Reactions
1. NADH + Dihydroxyacetone phosphate + Hydrogen Ion => NAD + Glycerol 3-phosphate; catalyst: Glycerol-3-phosphate dehydrogenase [NAD(+)], cytoplasmic (GPD1)
2. Glycerol 3-phosphate + cis-Vaccenoyl-CoA => Coenzyme A + LPA(18:1(11Z)/0:0); catalyst: Dihydroxyacetone phosphate acyltransferase (GNPAT)
3. Oleoyl-CoA + LPA(18:1(11Z)/0:0) => Coenzyme A + PA(18:1(11Z)/18:1(9Z)); catalyst: 1-acyl-sn-glycerol-3-phosphate acyltransferase delta (AGPAT4)
4. Transport: PA(18:1(11Z)/18:1(9Z)) [Mitochondrial Outer Membrane] => PA(18:1(11Z)/18:1(9Z)) [Mitochondrial Inner Membrane]
5. Cytidine triphosphate + PA(18:1(11Z)/18:1(9Z)) => CDP-DG(18:1(11Z)/18:1(9Z)) + Pyrophosphate; catalyst: Phosphatidate cytidylyltransferase 2 (CDS2); EC 2.7.7.41
6. CDP-DG(18:1(11Z)/18:1(9Z)) + Glycerol 3-phosphate => Cytidine monophosphate + PGP(18:1(11Z)/18:1(9Z)); catalyst: CDP-diacylglycerol--glycerol-3-phosphate 3-phosphatidyltransferase, mitochondrial (PGS1); EC 2.7.8.5
7. PGP(18:1(11Z)/18:1(9Z)) + Water => PG(18:1(11Z)/18:1(9Z)) + Phosphate; catalyst: Protein tyrosine phosphatase, mitochondrial 1 (PTPMT1)
8. CDP-DG(22:5(4Z,7Z,10Z,13Z,16Z)/18:2(9Z,12Z)) + PG(18:1(11Z)/18:1(9Z)) => Cytidine monophosphate + CL(18:1(11Z)/18:1(9Z)/22:5(4Z,7Z,10Z,13Z,16Z)/18:2(9Z,12Z)); catalyst: CRLS1 protein (CRLS1)

## Linked pathways
Glycolysis via Dihydroxyacetone phosphate

## References
PMID 22409430, PMID 16305752, PMID 19393038